Urea cycle in Escherichia coli KTE129
Subsystem of AGORA2 Escherichia coli KTE129, a genome-scale metabolic model of Escherichia coli KTE129, version 2.01. It holds 8 reactions and 18 genes.

reaction | equation | compartment | EC | gene rule | PMID
ACGS: N-acetylglutamate synthase | Acetyl-CoA + L-glutamate -> N-acetyl-L-glutamate(2-) + CoA + H+ | cytosol | 2.3.1.1 | 1169384.3.3053_1.peg | -
ACODAr: Acetylornithine deacetylase, reversible | N(2)-acetyl-L-ornithine + H2O <-> Acetate + Ornithine | cytosol | 3.5.1.14, 3.5.1.16 | 1169384.3.1861_10.peg or 1169384.3.2855_14.peg or 1169384.3.3652.peg | -
GLYAMDTRc: Glycine Amidinotransferase, Cytosolic | L-arginine + Glycine <-> guanidinoacetic acid + Ornithine | cytosol | 2.1.4.1 | WIS_RS20270 or WIS_RS03750 or WIS_RS11680 or WIS_RS01115 or WP_001540649.1 | -
OCBT: ornithine carbamoyltransferase | Carbamoyl phosphate + Ornithine <-> L-citrulline + H+ + phosphate | cytosol | 2.1.3.3 | 1169384.3.4700_21.peg | -
ORNDC: Ornithine Decarboxylase | H+ + Ornithine -> CO2 + Putrescine | cytosol | 4.1.1.17 | (WP_001362902.1 or WIS_RS20850 or WIS_RS09290 or WP_001305317.1) or (WP_001120720.1 or WIS_RS09825) | -
SPMS: Spermidine Synthase | S-Adenosylmethioninamine + Putrescine -> 5-Methylthioadenosine + H+ + Spermidine | cytosol | 2.5.1.16 | WIS_RS24275 | -
AGPR: N-acetyl-g-glutamyl-phosphate reductase | 2-acetamido-5-oxopentanoate + NADP+ + phosphate <-> N-acetyl-L-gamma-glutamyl phosphate(3-) + H+ + NADPH | cytosol | 1.2.1.38 | 1169384.3.4365_5.peg | -
G5SADs: L-Glutamate 5-Semialdehyde Dehydratase (Spontaneous) | L-Glutamate 5-semialdehyde -> 1-Pyrroline-5-carboxylate + H2O + H+ | cytosol | - | - | -

Genes: 1169384.3.3053_1.peg, 1169384.3.1861_10.peg, 1169384.3.2855_14.peg, 1169384.3.3652.peg, 1169384.3.4365_5.peg, WIS_RS20270, WIS_RS03750, WIS_RS11680, WIS_RS01115, WP_001540649.1, 1169384.3.4700_21.peg, WP_001362902.1, WIS_RS20850, WIS_RS09290, WP_001305317.1, WP_001120720.1, WIS_RS09825, WIS_RS24275